A KEGG organism pathway
Organism: Wolbachia endosymbiont of Spodoptera picta (Prokaryotes > Bacteria > Alphaproteobacteria > Wolbachia)
Derived from the reference map by orthology, which does not show that the pathway is active here.

Reaction sequence 1:
(1) Pyruvate + Thiamin diphosphate => 2-(alpha-Hydroxyethyl)thiamine diphosphate. Pyruvate + Thiamin diphosphate <=> 2-(alpha-Hydroxyethyl)thiamine diphosphate + CO2 (R00014, EC 1.2.4.1). Catalysed by pyruvate dehydrogenase E1 component subunit alpha: pdhA (JKF54_00750); pyruvate dehydrogenase E1 component subunit beta: JKF54_05605.
(2) 2-(alpha-Hydroxyethyl)thiamine diphosphate + Enzyme N6-(lipoyl)lysine <=> [Dihydrolipoyllysine-residue acetyltransferase] S-acetyldihydrolipoyllysine + Thiamin diphosphate (R03270, EC 1.2.4.1). Catalysed by pyruvate dehydrogenase E1 component subunit alpha: pdhA; pyruvate dehydrogenase E1 component subunit beta: JKF54_05605.
(3) [Dihydrolipoyllysine-residue acetyltransferase] S-acetyldihydrolipoyllysine <=> Acetyl-CoA + Enzyme N6-(dihydrolipoyl)lysine. Acetyl-CoA + Enzyme N6-(dihydrolipoyl)lysine <=> CoA + [Dihydrolipoyllysine-residue acetyltransferase] S-acetyldihydrolipoyllysine (R02569, EC 2.3.1.12). Catalysed by pyruvate dehydrogenase E2 component (dihydrolipoyllysine-residue acetyltransferase): JKF54_03200.
Alternative to steps 1-3: Pyruvate => Acetyl-CoA. Pyruvate + CoA + NAD+ <=> Acetyl-CoA + CO2 + NADH + H+ (R00209, EC 1.2.1.104). Catalysed by pyruvate dehydrogenase E1 component subunit alpha: pdhA; pyruvate dehydrogenase E1 component subunit beta: JKF54_05605; dihydrolipoyl dehydrogenase: lpdA (JKF54_00735), lpdA (JKF54_04200); pyruvate dehydrogenase E2 component (dihydrolipoyllysine-residue acetyltransferase): JKF54_03200.
(4) Enzyme N6-(dihydrolipoyl)lysine <=> Enzyme N6-(lipoyl)lysine. Enzyme N6-(dihydrolipoyl)lysine + NAD+ <=> Enzyme N6-(lipoyl)lysine + NADH + H+ (R07618, EC 1.8.1.4). Catalysed by dihydrolipoyl dehydrogenase: lpdA.

Reaction sequence 2:
(1) (S)-Malate <=> Pyruvate + CO2. (S)-Malate + NADP+ <=> Pyruvate + CO2 + NADPH + H+ (R00216, EC 1.1.1.40). Catalysed by malate dehydrogenase (oxaloacetate-decarboxylating)(NADP+): JKF54_05310.
(2) Pyruvate <=> Phosphoenolpyruvate. ATP + Pyruvate + Orthophosphate <=> AMP + Phosphoenolpyruvate + Diphosphate (R00206, EC 2.7.9.1). Catalysed by pyruvate, orthophosphate dikinase: JKF54_05285.

Further reactions:
Oxaloacetate <=> (S)-Malate. (S)-Malate + NAD+ <=> Oxaloacetate + NADH + H+ (R00342, EC 1.1.1.37). Catalysed by malate dehydrogenase: mdh (JKF54_04390).
(S)-Malate <=> Fumarate. (S)-Malate <=> Fumarate + H2O (R01082, EC 4.2.1.2). Catalysed by fumarate hydratase, class II: fumC (JKF54_05780).

Compounds on the reference map, across all species:
Pyruvate; Acetyl-CoA; Acetate; Oxaloacetate; Succinate; Formate; Thiamin diphosphate; Phosphoenolpyruvate; Malonyl-CoA; Acetaldehyde; Fumarate; (S)-Malate; (S)-Lactate; Acetyl phosphate; (R)-Lactate; Acetoacetyl-CoA; (S)-Lactaldehyde; Ethanol; Methylglyoxal; (R)-Lactaldehyde; (R)-2-Hydroxybutane-1,2,4-tricarboxylate; (R)-2-Ethylmalate; alpha-Isopropylmalate; Acetylenedicarboxylate; (R)-S-Lactoylglutathione; 2-Hydroxyethylenedicarboxylate; 2-(alpha-Hydroxyethyl)thiamine diphosphate; Acetyl adenylate; 2-Propylmalate; Enzyme N6-(lipoyl)lysine; Enzyme N6-(dihydrolipoyl)lysine; [Dihydrolipoyllysine-residue acetyltransferase] S-acetyldihydrolipoyllysine

Name of this pathway: Pyruvate metabolism - Wolbachia endosymbiont of Spodoptera picta
KEGG pathway wes00620
Class: Metabolism > Carbohydrate metabolism

Modules complete in this genome:
Pyruvate oxidation, pyruvate => acetyl-CoA (M00307)
CAM (Crassulacean acid metabolism), light (M00169)

Related pathways:
Glycolysis / Gluconeogenesis; Citrate cycle (TCA cycle); Fatty acid biosynthesis; Alanine, aspartate and glutamate metabolism; Glycine, serine and threonine metabolism; Lysine biosynthesis; Glyoxylate and dicarboxylate metabolism; Propanoate metabolism; Nicotinate and nicotinamide metabolism
